One subsystem of MAG4 (Sahak212/metabolic_models), a genome-scale metabolic model of an organism or community that the file does not name: 26 reactions and 10 genes.

1. (S)-malate:NAD+ oxidoreductase, EC 1.1.1.37
   NAD + L-Malate ⇌ H+ + NADH + Oxaloacetate  (cytosol)
   Genes: contig_2_687275_688189
   KEGG R00342; MetaNetX MNXR101439

2. acetyl-CoA:oxaloacetate C-acetyltransferase (thioester-hydrolysing), EC 2.3.3.3, 2.3.3.16, 2.3.3.1, 4.1.3.7
   H2O + Oxaloacetate + Acetyl-CoA → H+ + CoA + Citrate  (cytosol)
   Genes: contig_4_1058319_1057105
   KEGG R00351; MetaNetX MNXR96920

3. citrate hydroxymutase, EC 4.2.1.3, 4.2.1.4
   Citrate ⇌ Isocitrate  (cytosol)
   Genes: contig_5_6930_5185
   KEGG R01324; MetaNetX MNXR95384

4. Isocitrate:NADP+ oxidoreductase (decarboxylating), EC 1.1.1.42
   NADP + Isocitrate → CO2 + 2-Oxoglutarate + NADPH  (cytosol)
   Genes: contig_4_1054956_1053967
   KEGG R00267; MetaNetX MNXR100781

5. 2-Oxoglutarate carboxy-lyase, EC 4.1.1.71
   H+ + 2-Oxoglutarate → CO2 + 4-Oxobutanoate  (cytosol)
   Genes: contig_2_297553_299211 or contig_5_10310_8652 or contig_5_13915_12269
   KEGG R00272; MetaNetX MNXR102243

6. menaquinone biosynthesis protein-related, EC 4.1.1.71
   H+ + 2-Oxoglutarate + Isochorismate → CO2 + Pyruvate + SHCHC  (cytosol)
   Genes: contig_2_297553_299211 or contig_5_10310_8652 or contig_5_13915_12269

7. Isocitrate:NADP+ oxidoreductase (decarboxylating), EC 1.1.1.42
   NADP + Isocitrate ⇌ H+ + NADPH + Oxalosuccinate  (cytosol)
   Genes: contig_4_1054956_1053967
   KEGG R01899; MetaNetX MNXR105340

8. oxalosuccinate carboxy-lyase (2-oxoglutarate-forming), EC 1.1.1.42
   H+ + Oxalosuccinate → CO2 + 2-Oxoglutarate  (cytosol)
   Genes: contig_4_1054956_1053967
   KEGG R00268; MetaNetX MNXR105305

9. Isocitrate:NADP+ oxidoreductase, EC 1.1.1.42
   NADP + D-threo-Isocitric acid ⇌ H+ + NADPH + Oxalosuccinate  (cytosol)
   Genes: contig_4_1054956_1053967

10. Isocitrate:NADP+ oxidoreductase, EC 1.1.1.42
   NADP + D-erythro-Isocitric acid ⇌ H+ + NADPH + Oxalosuccinate  (cytosol)
   Genes: contig_4_1054956_1053967

11. isocitrate hydro-lyase (cis-aconitate-forming), EC 4.2.1.3, 4.2.1.4
   Isocitrate ⇌ H2O + cis-Aconitate  (cytosol)
   Genes: contig_5_6930_5185
   KEGG R01900; MetaNetX MNXR95387

12. citrate hydro-lyase (cis-aconitate-forming), EC 4.2.1.3, 4.2.1.4
   Citrate ⇌ H2O + cis-Aconitate  (cytosol)
   Genes: contig_5_6930_5185
   KEGG R01325; MetaNetX MNXR95386

13. isocitrate hydro-lyase (cis-aconitate-forming), EC 4.2.1.3, 4.2.1.4
   D-threo-Isocitric acid ⇌ H2O + cis-Aconitate  (cytosol)
   Genes: contig_5_6930_5185

14. isocitrate hydro-lyase (cis-aconitate-forming), EC 4.2.1.3, 4.2.1.4
   D-erythro-Isocitric acid ⇌ H2O + cis-Aconitate  (cytosol)
   Genes: contig_5_6930_5185

15. citrate hydroxymutase, EC 4.2.1.3, 4.2.1.4
   Citrate ⇌ D-threo-Isocitric acid  (cytosol)
   Genes: contig_5_6930_5185

16. Isocitrate:NADP+ oxidoreductase (decarboxylating), EC 1.1.1.42
   NADP + D-threo-Isocitric acid → CO2 + 2-Oxoglutarate + NADPH  (cytosol)
   Genes: contig_4_1054956_1053967

17. citrate hydroxymutase, EC 4.2.1.3, 4.2.1.4
   Citrate ⇌ D-erythro-Isocitric acid  (cytosol)
   Genes: contig_5_6930_5185

18. Isocitrate:NADP+ oxidoreductase (decarboxylating), EC 1.1.1.42
   NADP + D-erythro-Isocitric acid → CO2 + 2-Oxoglutarate + NADPH  (cytosol)
   Genes: contig_4_1054956_1053967

19. alpha-ketoglutarate decarboxylase, EC 4.1.1.71
   CO2 + Succinatesemialdehyde-thiamindiphosphateanion → H+ + TPP + 2-Oxoglutarate  (cytosol)
   Genes: contig_2_297553_299211 or contig_5_10310_8652 or contig_5_13915_12269

20. (S)-malate hydro-lyase (fumarate-forming), EC 4.2.1.2
   L-Malate ⇌ H2O + Fumarate  (cytosol)
   KEGG R01082; MetaNetX MNXR99705

21. fumarate reductase, EC 1.3.5.1
   Fumarate + Menaquinol 8 → Succinate + Menaquinone 8  (cytosol)
   Genes: (contig_2_332101_333807 or contig_4_202055_200385) and contig_3_155249_153459

22. fumarate reductase complex (i.e. FRD, involved in anaerobic respiration, repressed in aerobic respiration), EC 1.3.5.1
   Succinate + Ubiquinone-8 → Fumarate + Ubiquinol-8  (cytosol)
   Genes: contig_2_332101_333807 or contig_4_202055_200385

23. fumarate reductase, EC 1.3.5.1
   Fumarate + 2-Demethylmenaquinol 8 → Succinate + 2-Demethylmenaquinone 8  (cytosol)
   Genes: (contig_2_332101_333807 or contig_4_202055_200385) and contig_3_155249_153459

24. Succinic dehydrogenase, EC 1.3.5.1
   Succinate + Ubiquinone-6 → Fumarate + Ubiquinol-6  (cytosol)
   Genes: contig_2_332101_333807 or contig_4_202055_200385

25. succinate dehydrogenase (menaquinol 7:0 proton), EC 1.3.5.1
   Fumarate [cytosol] + mql7 [extracellular space] ⇌ Succinate [cytosol] + Menaquinone 7 [extracellular space]
   Genes: (contig_2_332101_333807 or contig_4_202055_200385) and contig_3_155249_153459

26. succinate dehydrogenase (methylmenaquinol 7: 0proton), EC 1.3.5.1
   Fumarate [cytosol] + methymenaquinol 7 [extracellular space] → Succinate [cytosol] + methylmenaquinone 7 [extracellular space]
   Genes: (contig_2_332101_333807 or contig_4_202055_200385) and contig_3_155249_153459

Subsystem: TCA cycle IV (2-oxoglutarate decarboxylase)